Starch and sucrose metabolism in Limosilactobacillus reuteri
Subsystem of Lactobacillus reuteri strain 111f (Tjmoutinho/Lactobacillus), a genome-scale metabolic model of Limosilactobacillus reuteri. It holds 6 reactions and 5 genes.
The model file names no subsystems; reactions are grouped by the subsystem or pathway that their identifiers have in BiGG, VMH, KEGG or MetaCyc, so a group may be only a fragment of its pathway.

1. alpha,alpha-Trehalose:orthophosphate beta-D-glucosyltransferase, EC 2.4.1.64
   Phosphate + TRHL <-> D-Glucose + beta-D-Glucose 1-phosphate  (cytosol)
   Genes: 1598_._334_._peg_._520

2. Maltose:phosphate 1-beta-D-glucosyltransferase, EC 2.4.1.8
   Phosphate + Maltose <-> D-Glucose + beta-D-Glucose 1-phosphate  (cytosol)
   Genes: 1598_._334_._peg_._520

3. Maltodextrin glucosidase (maltotriose), EC 2.4.1.8, 3.2.1.20
   H2O + Amylotriose <-> D-Glucose + Maltose  (cytosol)
   Genes: 1598_._334_._peg_._592

4. maltose glucohydrolase, EC 3.2.1.20
   H2O + Maltose -> 2 D-Glucose  (cytosol)
   Genes: 1598_._334_._peg_._592 or 1598_._334_._peg_._173

5. beta-D-Glucose 1-phosphate 1,6-phosphomutase, EC 5.4.2.6
   beta-D-Glucose 1-phosphate <-> beta-D-Glucose 6-phosphate  (cytosol)
   Genes: 1598_._334_._peg_._519 or 1598_._334_._peg_._519

6. sucrose:phosphate alpha-D-glucosyltransferase, EC 2.4.1.7
   Phosphate + Sucrose <-> D-Fructose + Glucose-1-phosphate  (cytosol)
   Genes: 1598_._334_._peg_._2192